Nucleotide excision repair - Methylomonas sp. DH-1
KEGG pathway mdh03420
Organism: Methylomonas sp. DH-1 (Prokaryotes > Bacteria > other Gammaproteobacteria > Methylomonas)
Genes are placed on KEGG's reference pathway by orthology. The organism may not use every step.
Only part of this genome's gene assignments is listed here.
Class: Genetic Information Processing > Replication and repair

[Genes]
- AYM39_12250: DNA ligase [K01972; EC 6.5.1.2]
- AYM39_00275: DNA polymerase I [K02335; EC 2.7.7.7]
- uvrD (AYM39_06730): DNA helicase II [K03657; EC 5.6.2.4]
- AYM39_07315: ABC-ATPase UvrA [K03701]
- AYM39_08850: excinuclease ABC subunit B [K03702]
- uvrC (AYM39_13000): excinuclease ABC subunit C [K03703]
- AYM39_18855: transcription-repair coupling factor [K03723; EC 5.6.2.4]
